SRR22360818_bin.16 (ParkinsonLab/Chicken_microbiome): mycolate biosynthesis
Organism: an organism or community that the file does not name
33 reactions and 3 genes.

- H+ + NADH + But-2-enoyl-[acyl-carrier protein] -> NAD + Butyryl-ACP in the cytosol. Butyryl-[acyl-carrier protein]:malonyl-CoA C-acyltransferase(decarboxylating, oxoacyl- and enoyl-reducing) (EC 1.3.1.9), encoded by k141_65640_4193_3303.
- H+ + Butyryl-ACP + Malonyl-acyl-carrierprotein- -> CO2 + ACP + 3-Oxohexanoyl-[acp] in the cytosol. butyryl-[acyl-carrier protein]:malonyl-[acyl-carrier-protein] C-acyltransferase (decarboxylating) (EC 2.3.1.179, 2.3.1.41), encoded by k141_65640_1482_253 or k141_65640_5178_4294.
- Acetyl-CoA + ACP <-> CoA + Acetyl-ACP in the cytosol. acetyl-CoA:[acyl-carrier-protein] S-acetyltransferase (EC 2.3.1.180), encoded by k141_65640_5178_4294.
- H+ + Malonyl-acyl-carrierprotein- + Acetyl-ACP -> CO2 + ACP + Acetoacetyl-ACP in the cytosol. Acyl-[acyl-carrier-protein]:malonyl-[acyl-carrier-protein] C-acyltransferase (decarboxylating) (EC 2.3.1.179, 2.3.1.41), encoded by k141_65640_1482_253 or k141_65640_5178_4294.
- H+ + NADH + (2E)-Tetradecenoyl-[acp] -> NAD + Myristoyl-ACP in the cytosol. Tetradecanoyl-[acyl-carrier protein]:malonyl-CoA C-acyltransferase(decarboxylating, oxoacyl- and enoyl-reducing) (EC 1.3.1.9), encoded by k141_65640_4193_3303.
- H+ + Myristoyl-ACP + Malonyl-acyl-carrierprotein- -> CO2 + ACP + 3-oxohexadecanoyl-acp in the cytosol. Tetradecanoyl-[acyl-carrier protein]:malonyl-[acyl-carrier-protein] C-acyltransferase (decarboxylating) (EC 2.3.1.179, 2.3.1.41), encoded by k141_65640_1482_253 or k141_65640_5178_4294.
- H+ + NADH + (2E)-Dodecenoyl-[acp] -> NAD + Dodecanoyl-ACP in the cytosol. Dodecanoyl-[acyl-carrier protein]:malonyl-CoA C-acyltransferase(decarboxylating, oxoacyl- and enoyl-reducing) (EC 1.3.1.9), encoded by k141_65640_4193_3303.
- H+ + Dodecanoyl-ACP + Malonyl-acyl-carrierprotein- -> CO2 + ACP + 3-oxotetradecanoyl-acp in the cytosol. dodecanoyl-[acyl-carrier-protein]:malonyl-[acyl-carrier-protein] C-acyltransferase (decarboxylating) (EC 2.3.1.179, 2.3.1.41), encoded by k141_65640_1482_253 or k141_65640_5178_4294.
- H+ + NADH + (2E)-Octenoyl-[acp] -> NAD + Octanoyl-ACP in the cytosol. Octanoyl-[acyl-carrier protein]:malonyl-CoA C-acyltransferase(decarboxylating, oxoacyl- and enoyl-reducing) (EC 1.3.1.9), encoded by k141_65640_4193_3303.
- H+ + Octanoyl-ACP + Malonyl-acyl-carrierprotein- -> CO2 + 3-oxodecanoyl-acp + ACP in the cytosol. Octanoyl-[acyl-carrier protein]:malonyl-[acyl-carrier-protein] C-acyltransferase (decarboxylating) (EC 2.3.1.179, 2.3.1.41), encoded by k141_65640_1482_253 or k141_65640_5178_4294.
- H+ + NADH + (2E)-Hexenoyl-[acp] -> NAD + Hexanoyl-ACP in the cytosol. Hexanoyl-[acyl-carrier protein]:malonyl-CoA C-acyltransferase(decarboxylating, oxoacyl- and enoyl-reducing) (EC 1.3.1.9), encoded by k141_65640_4193_3303.
- H+ + Hexanoyl-ACP + Malonyl-acyl-carrierprotein- -> CO2 + ACP + 3-oxooctanoyl-acp in the cytosol. hexanoyl-[acyl-carrier protein]:malonyl-[acyl-carrier-protein] C-acyltransferase (decarboxylating) (EC 2.3.1.179, 2.3.1.41), encoded by k141_65640_1482_253 or k141_65640_5178_4294.
- H+ + NADH + (2E)-Decenoyl-[acp] -> NAD + Decanoyl-ACP in the cytosol. Decanoyl-[acyl-carrier protein]:malonyl-CoA C-acyltransferase(decarboxylating, oxoacyl- and enoyl-reducing) (EC 1.3.1.9), encoded by k141_65640_4193_3303.
- H+ + Decanoyl-ACP + Malonyl-acyl-carrierprotein- -> CO2 + ACP + 3-oxododecanoyl-acp in the cytosol. Decanoyl-[acyl-carrier protein]:malonyl-[acyl-carrier-protein] C-acyltransferase (decarboxylating) (EC 2.3.1.179, 2.3.1.41), encoded by k141_65640_1482_253 or k141_65640_5178_4294.
- H+ + NADH + (2E)-Hexadecenoyl-[acp] -> NAD + hexadecanoyl-acp in the cytosol. Hexadecanoyl-[acyl-carrier protein]:malonyl-CoA C-acyltransferase(decarboxylating, oxoacyl- and enoyl-reducing) (EC 1.3.1.9), encoded by k141_65640_4193_3303.
- H+ + NADH + trans-2,3-Dehydroacyl-[acyl-carrier protein] -> NAD + Acyl-[acyl-carrier protein] in the cytosol. acyl-[acyl-carrier-protein]:NAD+ oxidoreductase (EC 1.3.1.9), encoded by k141_65640_4193_3303.
- H+ + NADH + (2E)-Octadecenoyl-[acp] -> NAD + Stearoyl-[acyl-carrier protein] in the cytosol. rxn07579 (EC 1.3.1.9), encoded by k141_65640_4193_3303.
- H+ + Malonyl-acyl-carrierprotein- + cis-dec-3-enoyl-[acyl-carrier protein] -> CO2 + ACP + 3-oxo-cis-dodec-5-enoyl-[acyl-carrier protein] in the cytosol. 3-oxoacyl-[acyl-carrier-protein] synthase (n-C12:1) (EC 2.3.1.179, 2.3.1.41), encoded by k141_65640_1482_253.
- H+ + NADH + trans-3-cis-5-dodecenoyl-[acyl-carrier protein] <-> NAD + cis-dodec-5-enoyl-[acyl-carrier protein] in the cytosol. enoyl-[acyl-carrier-protein] reductase (NADH) (n-C12:1) (EC 1.3.1.9), encoded by k141_65640_4193_3303.
- H+ + Malonyl-acyl-carrierprotein- + cis-dodec-5-enoyl-[acyl-carrier protein] -> CO2 + ACP + 3-oxo-cis-myristol-7-eoyl-[acyl-carrier protein] in the cytosol. 3-oxoacyl-[acyl-carrier-protein] synthase (n-C14:1) (EC 2.3.1.179, 2.3.1.41), encoded by k141_65640_1482_253.
- H+ + NADH + trans-3-cis-7-myristoleoyl-[acyl-carrier protein] <-> NAD + Tetradecenoyl-ACP in the cytosol. enoyl-[acyl-carrier-protein] reductase (NADH) (n-C14:1) (EC 1.3.1.9), encoded by k141_65640_4193_3303.
- H+ + Malonyl-acyl-carrierprotein- + Tetradecenoyl-ACP -> CO2 + ACP + 3-oxo-cis-palm-9-eoyl-[acyl-carrier protein] in the cytosol. 3-oxoacyl-[acyl-carrier-protein] synthase (n-C16:1) (EC 2.3.1.179, 2.3.1.41), encoded by k141_65640_1482_253.
- H+ + NADH + (2E)-Hexadecenoyl-[acp] -> NAD + Palmitoyl-ACP in the cytosol. trans hexadecenoyl-[acp] reductase (EC 1.3.1.9), encoded by k141_65640_4193_3303.
- H+ + Malonyl-acyl-carrierprotein- + Palmitoyl-ACP -> CO2 + ACP + 3-Oxooctadecanoyl-[acyl-carrier protein] in the cytosol. 3-oxoacyl-[acyl-carrier-protein] synthase (n-C18:0) (EC 2.3.1.179, 2.3.1.41), encoded by k141_65640_1482_253.
- H+ + NADH + trans-3-cis-9-palmitoleoyl-[acyl-carrier protein] <-> NAD + Hexadecenoyl-ACP in the cytosol. enoyl-[acyl-carrier-protein] reductase (NADH) (n-C16:1) (EC 1.3.1.9), encoded by k141_65640_4193_3303.
- H+ + Malonyl-acyl-carrierprotein- + Hexadecenoyl-ACP -> CO2 + ACP + 3-oxo-cis-vacc-11-enoyl-[acyl-carrier protein] in the cytosol. 3-oxoacyl-[acyl-carrier-protein] synthase (n-C18:1) (EC 2.3.1.179, 2.3.1.41), encoded by k141_65640_1482_253.
- H+ + NADH + trans-3-cis-11-vacceoyl-[acyl-carrier protein] <-> NAD + Octadecenoyl-ACP in the cytosol. enoyl-[acyl-carrier-protein] reductase (NADH) (n-C18:1) (EC 1.3.1.9), encoded by k141_65640_4193_3303.
- 12 H+ + 8 NADPH + 4 Malonyl-acyl-carrierprotein- + Iso-C6:0 ACP -> 4 H2O + 4 CO2 + 8 NADP + 4 ACP + Iso-C14:0 ACP in the cytosol. b-ketoacyl synthetase (Iso-C14:0) (EC 2.3.1.179, 2.3.1.41), encoded by k141_65640_1482_253.
- 12 H+ + 8 NADPH + 4 Malonyl-acyl-carrierprotein- + Iso-C7:0 ACP -> 4 H2O + 4 CO2 + 8 NADP + 4 ACP + iso-C15:0 ACP in the cytosol. b-ketoacyl synthetase (Iso-C15:0) (EC 2.3.1.179, 2.3.1.41), encoded by k141_65640_1482_253.
- 15 H+ + 10 NADPH + 5 Malonyl-acyl-carrierprotein- + Fatty Acid (n-C5:0 ACP) -> 5 H2O + 5 CO2 + 10 NADP + 5 ACP + pentadecanoyl-ACP (n-C15:0ACP) in the cytosol. b-ketoacyl synthetase (C15:0) (EC 2.3.1.179, 2.3.1.41), encoded by k141_65640_1482_253.
- 15 H+ + 10 NADPH + 5 Malonyl-acyl-carrierprotein- + Iso-C6:0 ACP -> 5 H2O + 5 CO2 + 10 NADP + 5 ACP + Iso-C16:0 ACP in the cytosol. b-ketoacyl synthetase (Iso-C16:0) (EC 2.3.1.179, 2.3.1.41), encoded by k141_65640_1482_253.
- 18 H+ + 12 NADPH + 6 Malonyl-acyl-carrierprotein- + Fatty Acid (n-C5:0 ACP) -> 6 H2O + 6 CO2 + 12 NADP + 6 ACP + heptadecanoyl-ACP (n-C17:0ACP) in the cytosol. b-ketoacyl synthetase (C17:0) (EC 2.3.1.179, 2.3.1.41), encoded by k141_65640_1482_253.
- H+ + Malonyl-acyl-carrierprotein- -> CO2 + Acetyl-ACP in the cytosol. MALONYL-ACPDECARBOX-RXN (EC 2.3.1.179, 2.3.1.41), encoded by k141_65640_1482_253.